Path2Models BMID000000141960: Reactions with no subsystem (part 4 of 7)
Organism: Xanthomonas campestris pv. campestris (strain ATCC 33913 / NCPPB 528 / LMG 568)
896 reactions and 641 genes.

- H(+) + a cis,cis-delta15,27-3-oxo-C46:2-[acp] + NADPH <-> a cis,cis-delta15,27-3-hydroxyC46:2-[acp] + NADP(+) in the intracellular. MNXR64065_i (EC 1.1.1.100), encoded by MetaCyc_GIXZ_416_MONOMER or MetaCyc_GIXZ_1017_MONOMER or MetaCyc_GIXZ_3353_MONOMER.
- H(+) + a cis,cis-delta9,27-3-oxo-C46:2-[acp] + NADPH <-> a cis,cis-delta9,27-3-hydroxyC46:2-[acp] + NADP(+) in the intracellular. MNXR64073_i (EC 1.1.1.100), encoded by MetaCyc_GIXZ_416_MONOMER or MetaCyc_GIXZ_1017_MONOMER or MetaCyc_GIXZ_3353_MONOMER.
- H(+) + a cis-delta7-3-oxo-C26:1-[acp] + NADPH <-> a cis-delta7-3-hydroxyC26:1-[acp] + NADP(+) in the intracellular. MNXR64052_i (EC 1.1.1.100), encoded by MetaCyc_GIXZ_416_MONOMER.
- H(+) + a 3-oxo-cis-Δ5-dodecenoyl-[acp] + NADPH <-> a 3R-hydroxy cis Δ5-dodecenoyl-[acp] + NADP(+) in the intracellular. MNXR24130_i (EC 1.1.1.100), encoded by MetaCyc_GIXZ_416_MONOMER or MetaCyc_GIXZ_1017_MONOMER or MetaCyc_GIXZ_3353_MONOMER.
- a trans-Δ3-cis-Δ5-dodecenoyl-[acp] + H2O <-> a 3R-hydroxy cis Δ5-dodecenoyl-[acp] in the intracellular. MNXR24131_i (EC 4.2.1.59), no gene assigned.
- a quinone + NADPH <-> NADP(+) + semiquinone in the intracellular. NADPH2:quinone oxidoreductase (EC 1.6.5.5), encoded by MetaCyc_GIXZ_270_MONOMER.
- H(+) + a cis,cis-delta13,31-3-oxo-C50:2-[acp] + NADPH <-> a cis,cis-delta13,31-3-hydroxy C50:2-[acp] + NADP(+) in the intracellular. MNXR64011_i (EC 1.1.1.100), encoded by MetaCyc_GIXZ_416_MONOMER or MetaCyc_GIXZ_1017_MONOMER or MetaCyc_GIXZ_3353_MONOMER.
- H(+) + NADPH + a 3-oxo-octanoyl-[acp] <-> a (R)-3-hydroxyoctanoyl-[acp] + NADP(+) in the intracellular. MNXR23868_i (EC 1.1.1.100), encoded by MetaCyc_GIXZ_416_MONOMER or MetaCyc_GIXZ_4005_MONOMER.
- H2O + a trans oct-2-enoyl-[acp] <-> a (R)-3-hydroxyoctanoyl-[acp] in the intracellular. MNXR20007_i (EC 4.2.1.59), encoded by MetaCyc_GIXZ_4005_MONOMER.
- H(+) + a cis,cis-delta9,21-3-oxo-C40:2-[acp] + NADPH <-> a cis,cis-delta9,21-3-hydroxyC40:2-[acp] + NADP(+) in the intracellular. MNXR64037_i (EC 1.1.1.100), encoded by MetaCyc_GIXZ_416_MONOMER or MetaCyc_GIXZ_1017_MONOMER or MetaCyc_GIXZ_3353_MONOMER.
- H(+) + a cis,cis-delta17,35-3-oxo-C54:2-[acp] + NADPH <-> a cis,cis-delta17,35-3-hydroxyC54:2-[acp] + NADP(+) in the intracellular. MNXR64025_i (EC 1.1.1.100), encoded by MetaCyc_GIXZ_416_MONOMER or MetaCyc_GIXZ_1017_MONOMER or MetaCyc_GIXZ_3353_MONOMER.
- H(+) + a cis,cis-delta5,17-3-oxo-C36:2-[acp] + NADPH <-> a cis,cis-delta5,17-3-hydroxyC36:2[acp] + NADP(+) in the intracellular. MNXR64058_i (EC 1.1.1.100), encoded by MetaCyc_GIXZ_416_MONOMER or MetaCyc_GIXZ_1017_MONOMER or MetaCyc_GIXZ_3353_MONOMER.
- H(+) + a cis,cis-delta11,23-3-oxo-C42:2-[acp] + NADPH <-> a cis,cis-delta11,23-3-hydroxyC42:2-[acp] + NADP(+) in the intracellular. MNXR64075_i (EC 1.1.1.100), encoded by MetaCyc_GIXZ_416_MONOMER or MetaCyc_GIXZ_1017_MONOMER or MetaCyc_GIXZ_3353_MONOMER.
- H(+) + NADPH + selenodiglutathione(2-) <-> H(+) + NADP(+) + glutathione + glutathioselenol(1-) in the intracellular. MNXR62701_i, no gene assigned.
- H(+) + NADPH + glutathioselenol(1-) <-> NADP(+) + glutathione + hydrogen selenide in the intracellular. MNXR62703_i, no gene assigned.
- 3 H(+) + selenous acid + AMP + glutathione disulfide(2-) <-> 2 H(+) + adenosine 5'-phosphoselenate + 2 glutathione in the intracellular. MNXR62674_i (EC 1.8.4.9), no gene assigned.
- H2O + S-(2-hydroxyacyl)glutathione <-> glutathione + 2-hydroxy carboxylate in the intracellular. S-(2-Hydroxyacyl)glutathione hydrolase (EC 3.1.2.6), encoded by MetaCyc_GIXZ_984_MONOMER.
- glutathione + 4-hydroxynon-2-enal <-> 4-hydroxy-2-nonenal-glutathione conjugate in the intracellular. MNXR63158_i (EC 2.5.1.18), encoded by MetaCyc_GIXZ_821_MONOMER or MetaCyc_GIXZ_928_MONOMER or MetaCyc_GIXZ_1416_MONOMER or MetaCyc_GIXZ_1429_MONOMER or MetaCyc_GIXZ_2284_MONOMER or MetaCyc_GIXZ_2325_MONOMER or MetaCyc_GIXZ_3071_MONOMER or MetaCyc_GIXZ_3764_MONOMER or MetaCyc_GIXZ_3960_MONOMER.
- glutathione + intracellular S0 <-> S-sulfanylglutathionate(1-) in the intracellular. MNXR23095_i, no gene assigned.
- 2 H(+) + 2 S-sulfanylglutathionate(1-) <-> bisorganyltrisulfane + hydrogen sulfide in the intracellular. MNXR37333_i, no gene assigned.
- 2 5'-deoxyadenosine + 2 L-methionine zwitterion + a [lipoyl-carrier protein] N6-lipoyl-L-lysine <-> 2 S-adenosyl-L-methionine + a [lipoyl-carrier protein] N6-octanoyl-L-lysine + 2 hydrogen sulfide in the intracellular. MNXR63990_i (EC 2.8.1.8), encoded by MetaCyc_GIXZ_3449_MONOMER.
- an octanoyl-[acp] + lipoylprotein <-> a [lipoyl-carrier protein] N6-octanoyl-L-lysine + holo-[acyl-carrier protein] in the intracellular. MNXR63989_i (EC 2.3.1.181), encoded by MetaCyc_GIXZ_3450_MONOMER.
- ATP + octanoate + lipoylprotein <-> diphosphate(3-) + AMP + a [lipoyl-carrier protein] N6-octanoyl-L-lysine in the intracellular. MNXR63877_i, no gene assigned.
- 2'-deoxyribonucleoside triphosphate + DNA <-> diphosphate(3-) + DNA in the intracellular. Deoxynucleoside triphosphate:DNA deoxynucleotidyltransferase (EC 2.7.7.31, 2.7.7.49, 2.7.7.7), encoded by MetaCyc_GIXZ_648_MONOMER or MetaCyc_GIXZ_987_MONOMER or MetaCyc_GIXZ_1100_MONOMER or MetaCyc_GIXZ_2615_MONOMER or MetaCyc_GIXZ_3662_MONOMER or MetaCyc_GIXZ_4018_MONOMER or MetaCyc_GIXZ_2_MONOMER or MetaCyc_GIXZ_583_MONOMER or MetaCyc_GIXZ_1000_MONOMER or MetaCyc_GIXZ_1022_MONOMER or MetaCyc_GIXZ_1356_MONOMER or MetaCyc_GIXZ_3624_MONOMER.
- H2O + a RNA-DNA hybrid <-> DNA + a nucleoside monophosphate in the intracellular. MNXR61655_i (EC 3.1.26.4), encoded by MetaCyc_GIXZ_986_MONOMER or MetaCyc_GIXZ_1357_MONOMER.
- DNA <-> a nucleoside monophosphate in the intracellular. MNXR37948_i (EC 3.1.11.-), encoded by MetaCyc_GIXZ_3662_MONOMER.
- a tRNA precursor with a short 3' extension <-> an uncharged tRNA + a nucleoside monophosphate in the intracellular. MNXR38002_i (EC 3.1.13.5), encoded by MetaCyc_GIXZ_2304_MONOMER.
- a tRNA precursor with a 5' extension <-> a single-stranded RNA + an uncharged tRNA in the intracellular. MNXR24308_i (EC 3.1.26.5), encoded by MetaCyc_GIXZ_521_MONOMER or MetaCyc_GIXZ_1519_MONOMER or MetaCyc_GIXZ_2277_MONOMER or MetaCyc_GIXZ_2607_MONOMER or MetaCyc_GIXZ_4239_MONOMER.
- a tRNA precursor with a 5' extension and a short 3' extension <-> a single-stranded RNA + a tRNA precursor with a short 3' extension in the intracellular. MNXR19665_i (EC 3.1.26.5), encoded by MetaCyc_GIXZ_521_MONOMER or MetaCyc_GIXZ_1519_MONOMER or MetaCyc_GIXZ_2277_MONOMER or MetaCyc_GIXZ_2607_MONOMER or MetaCyc_GIXZ_4239_MONOMER.
- RNase III mRNA processing substrate <-> RNase III processing product mRNA + 2 a single-stranded RNA in the intracellular. MNXR19663_i (EC 3.1.26.3), encoded by MetaCyc_GIXZ_521_MONOMER or MetaCyc_GIXZ_1519_MONOMER or MetaCyc_GIXZ_2277_MONOMER or MetaCyc_GIXZ_2607_MONOMER or MetaCyc_GIXZ_1272_MONOMER.
- RNase E degradation substrate mRNA <-> a single-stranded RNA in the intracellular. MNXR19661_i (EC 3.1.26.12), encoded by MetaCyc_GIXZ_521_MONOMER or MetaCyc_GIXZ_1519_MONOMER or MetaCyc_GIXZ_2082_MONOMER or MetaCyc_GIXZ_2277_MONOMER or MetaCyc_GIXZ_2607_MONOMER.
- RNase E mRNA processing substrate <-> RNase E processing product mRNA + a single-stranded RNA in the intracellular. MNXR24321_i (EC 3.1.26.12), encoded by MetaCyc_GIXZ_521_MONOMER or MetaCyc_GIXZ_1519_MONOMER or MetaCyc_GIXZ_2082_MONOMER or MetaCyc_GIXZ_2277_MONOMER or MetaCyc_GIXZ_2607_MONOMER.
- 5S rRNA + 2 a single-stranded RNA <-> 9S rRNA in the intracellular. MNXR24322_i (EC 3.1.26.12), encoded by MetaCyc_GIXZ_521_MONOMER or MetaCyc_GIXZ_1519_MONOMER or MetaCyc_GIXZ_2082_MONOMER or MetaCyc_GIXZ_2277_MONOMER or MetaCyc_GIXZ_2607_MONOMER.
- RNase G degradation substrate mRNA <-> 2 a single-stranded RNA in the intracellular. MNXR24323_i (EC 3.1.26.12), encoded by MetaCyc_GIXZ_521_MONOMER or MetaCyc_GIXZ_1519_MONOMER or MetaCyc_GIXZ_2082_MONOMER or MetaCyc_GIXZ_2277_MONOMER or MetaCyc_GIXZ_2607_MONOMER.
- ribonucleoside diphosphate + an uncharged tRNA <-> a tRNA precursor with a short 3' extension + phosphate in the intracellular. MNXR38000_i (EC 2.7.7.56), encoded by MetaCyc_GIXZ_3405_MONOMER or MetaCyc_GIXZ_3249_MONOMER.
- a nucleoside monophosphate + polynucleotide <-> a tRNA precursor in the intracellular. MNXR61640_i (EC 3.1.13.5), encoded by MetaCyc_GIXZ_2304_MONOMER.
- ATP + a tRNA precursor + 2 CTP(3-) <-> 3 diphosphate(3-) + a tRNA containing a 3' CCA end in the intracellular. MNXR24844_i (EC 2.7.7.72), encoded by MetaCyc_GIXZ_3405_MONOMER.
- a biotinylated [BCCP monomer] + diphosphate(3-) + AMP <-> a [biotin-carboxyl-carrier protein monomer] + ATP + biotin in the intracellular. MNXR20176_i (EC 6.3.4.15), encoded by MetaCyc_GIXZ_3936_MONOMER.
- diphosphate(3-) + AMP + deoxyribonucleotide <-> deoxyribonucleotide + ATP + (deoxynucleotides)(m) in the intracellular. MNXR61937_i (EC 6.5.1.1), encoded by MetaCyc_GIXZ_1289_MONOMER.
- DNA + NAD(+) + (deoxynucleotides)(m) <-> AMP + beta-nicotinamide D-ribonucleotide + (deoxynucleotides)(m) in the intracellular. MNXR61938_i (EC 6.5.1.2), encoded by MetaCyc_GIXZ_1568_MONOMER.
- 2 H(+) + a citrate lyase apo-[acyl-carrier protein] + 2'-(5''-triphosphoribosyl)-3'-dephospho-CoA <-> diphosphate(3-) + a citrate lyase holo-[acyl-carrier protein] in the intracellular. MNXR61616_i (EC 2.7.7.61), no gene assigned.
- diphosphate(3-) + AMP + 3-[(3aS,4S,7aS)-7a-methyl-1,5-dioxo-octahydro-1H-inden-4-yl]propanoyl-CoA <-> CoA + ATP + 9,17-dioxo-1,2,3,4,10,19-hexanorandrostan-5-oate in the intracellular. MNXR22341_i (EC 6.2.1.3), no gene assigned.
- diphosphate(3-) + AMP + a (R)-2-hydroxy straight chain 2,3,4-saturated fatty acyl CoA <-> CoA + ATP + a (R)-2-hydroxy straight chain 2,3,4-saturated fatty acid in the intracellular. MNXR64146_i (EC 6.2.1.-), no gene assigned.
- H(+) + MoO2-molybdopterin cofactor + GTP <-> diphosphate(3-) + Mo(VI)-molybdopterin guanine dinucleotide in the intracellular. MNXR63860_i (EC 2.7.7.77), encoded by MetaCyc_GIXZ_1999_MONOMER.
- 2 diphosphate(3-) + c-di-GMP(2-) <-> 2 GTP in the intracellular. GTP:GTP guanylyltransferase (EC 2.7.7.65), encoded by MetaCyc_GIXZ_1909_MONOMER or MetaCyc_GIXZ_1910_MONOMER or MetaCyc_GIXZ_1911_MONOMER or MetaCyc_GIXZ_2272_MONOMER or MetaCyc_GIXZ_3517_MONOMER or MetaCyc_GIXZ_3757_MONOMER.
- H2O + 8-oxo-GTP <-> H(+) + diphosphate(3-) + 8-oxo-GMP in the intracellular. MNXR9934_i (EC 3.5.4.25, 3.6.1.-, 3.6.1.19, 3.6.1.55, 3.6.1.56), no gene assigned.
- diphosphate(3-) + a malonate decarboxylase holo-[acyl-carrier-protein] <-> a malonate decarboxylase apo-[acyl-carrier protein] + 2'-(5''-triphosphoribosyl)-3'-dephospho-CoA in the intracellular. MNXR23630_i (EC 2.7.7.66), encoded by MetaCyc_GIXZ_3611_MONOMER.
- H(+) + canavaninosuccinate + diphosphate(3-) + AMP <-> O-ureidohomoserine + ATP + L-aspartate(1-) in the intracellular. MNXR20784_i (EC 6.3.4.5), encoded by MetaCyc_GIXZ_2245_MONOMER.
- an L-amino acid + L-aspartate(1-) <-> a dipetide with aspartate at N-terminal + H2O in the intracellular. MNXR36924_i (EC 3.4.13.21), encoded by MetaCyc_GIXZ_4226_MONOMER.
- H(+) + 2 phosphate <-> diphosphate(3-) + H2O in the intracellular. diphosphate phosphohydrolase (EC 3.6.1.1), encoded by MetaCyc_GIXZ_3310_MONOMER or MetaCyc_GIXZ_3312_MONOMER.
- ATP + messenger RNA <-> diphosphate(3-) + messenger RNA in the intracellular. MNXR62071_i (EC 2.7.7.19), encoded by MetaCyc_GIXZ_1764_MONOMER.
- 2 H(+) + 2-Methyl-4-amino-5-hydroxymethylpyrimidine diphosphate + 2-(2-carboxy-4-methylthiazol-5-yl)ethyl phosphate <-> diphosphate(3-) + CO(2) + thiamine(1+) monophosphate(2-) in the intracellular. MNXR62640_i (EC 2.5.1.3), encoded by MetaCyc_GIXZ_3267_MONOMER.
- H(+) + pyruvate + a [pyruvate dehydrogenase E2 protein] N6-lipoyl-L-lysine <-> CO(2) + a [pyruvate dehydrogenase E2 protein] N6-S-acetyldihydrolipoyl-L-lysine in the intracellular. MNXR24112_i (EC 1.2.4.1), encoded by MetaCyc_GIXZ_206_MONOMER or MetaCyc_GIXZ_429_MONOMER or MetaCyc_GIXZ_430_MONOMER or MetaCyc_GIXZ_3623_MONOMER.
- Thiamine diphosphate + a [pyruvate dehydrogenase E2 protein] N6-S-acetyldihydrolipoyl-L-lysine <-> a [pyruvate dehydrogenase E2 protein] N6-lipoyl-L-lysine + 2-Hydroxyethyl-ThPP in the intracellular. MNXR62612_i, encoded by MetaCyc_GIXZ_206_MONOMER or MetaCyc_GIXZ_429_MONOMER or MetaCyc_GIXZ_430_MONOMER or MetaCyc_GIXZ_3623_MONOMER.
- H(+) + a malonate decarboxylase (malonyl form) <-> CO(2) + a malonate decarboxylase (acetyl form) in the intracellular. MNXR23978_i (EC 4.1.1.87), encoded by MetaCyc_GIXZ_3607_MONOMER or MetaCyc_GIXZ_3608_MONOMER or MetaCyc_GIXZ_3609_MONOMER or MetaCyc_GIXZ_3610_MONOMER.
- malonate(2-) + a malonate decarboxylase (acetyl form) <-> acetate + a malonate decarboxylase (malonyl form) in the intracellular. MNXR23977_i (EC 2.3.1.187), no gene assigned.
- holo-[acyl-carrier protein] + malonyl-CoA <-> CoA + a malonate decarboxylase (malonyl form) in the intracellular. MNXR63809_i (EC 2.3.1.-), no gene assigned.
- H(+) + malonate(2-) <-> CO(2) + acetate in the intracellular. malonate carboxy-lyase (biotin-independent/biotin-dependent) (EC 4.1.1.88, 4.1.1.89), encoded by MetaCyc_GIXZ_3607_MONOMER or MetaCyc_GIXZ_3608_MONOMER or MetaCyc_GIXZ_3609_MONOMER or MetaCyc_GIXZ_3610_MONOMER.
- 3 H(+) + acetate + 2-Hydroxyglutaryl-CoA <-> 4 H(+) + acetyl-CoA(4-) + (R)-2-hydroxyglutarate in the intracellular. MNXR58194_i (EC 2.8.3.12), encoded by MetaCyc_GIXZ_364_MONOMER or MetaCyc_GIXZ_365_MONOMER.
- CoA + 3-oxodecanoyl-CoA <-> acetyl-CoA(4-) + octanoyl-CoA(4-) in the intracellular. MNXR63113_i (EC 2.3.1.16), encoded by MetaCyc_GIXZ_366_MONOMER.
- CoA + 3-oxo-fatty acyl-CoA(4-) <-> acetyl-CoA(4-) + a 2,3,4-saturated fatty acyl CoA in the intracellular. MNXR61995_i (EC 2.3.1.16), encoded by MetaCyc_GIXZ_366_MONOMER.
- H2O + a 2,3,4-saturated fatty acyl CoA <-> H(+) + CoA + a 2,3,4-saturated fatty acid in the intracellular. MNXR64197_i (EC 3.1.2.2), no gene assigned.
- diphosphate(3-) + AMP + a 2,3,4-saturated fatty acyl CoA <-> CoA + ATP + a 2,3,4-saturated fatty acid in the intracellular. MNXR61858_i (EC 6.2.1.3), encoded by MetaCyc_GIXZ_4005_MONOMER.
- acetyl-CoA(4-) + benzaldehyde <-> 3-hydroxy-3-phenylpropionyl-CoA in the intracellular. MNXR21359_i, no gene assigned.
- H2O + (E)-cinnamoyl-CoA(4-) <-> 3-hydroxy-3-phenylpropionyl-CoA in the intracellular. MNXR22491_i, no gene assigned.
- CoA + 3,22-dioxochol-4-en-24-oyl-CoA <-> acetyl-CoA(4-) + 3-oxo-23,24-bisnorchol-4-en-22-oyl-CoA in the intracellular. MNXR22325_i (EC 2.3.1.16), encoded by MetaCyc_GIXZ_366_MONOMER.
- CoA + 3-oxohexanoyl-CoA <-> acetyl-CoA(4-) + butanoyl-CoA in the intracellular. MNXR62627_i (EC 2.3.1.16), no gene assigned.
- CoA + 3-oxoadipyl-CoA(5-) <-> acetyl-CoA(4-) + succinyl-CoA in the intracellular. MNXR63213_i (EC 2.3.1.174), encoded by MetaCyc_GIXZ_366_MONOMER.
- H(+) + glycine + succinyl-CoA <-> CoA + CO(2) + 5-aminolevulinate in the intracellular. MNXR61836_i (EC 2.3.1.37), encoded by MetaCyc_GIXZ_938_MONOMER.
- H(+) + a palmitoyl-[acp] + malonyl-CoA <-> a 3-oxo-stearoyl-[acp] + CoA + CO(2) in the intracellular. MNXR63788_i (EC 2.3.1.41), encoded by MetaCyc_GIXZ_581_MONOMER or MetaCyc_GIXZ_212_MONOMER or MetaCyc_GIXZ_1015_MONOMER or MetaCyc_GIXZ_1019_MONOMER or MetaCyc_GIXZ_3996_MONOMER.
- a 3-oxo-cis-Δ7-tetradecenoyl-[acp] + CO(2) + holo-[acyl-carrier protein] <-> a cis-Δ5-dodecenoyl-[acp] + a malonyl-[acp] in the intracellular. MNXR37315_i (EC 2.3.1.41), encoded by MetaCyc_GIXZ_581_MONOMER or MetaCyc_GIXZ_212_MONOMER or MetaCyc_GIXZ_1015_MONOMER or MetaCyc_GIXZ_1019_MONOMER or MetaCyc_GIXZ_3996_MONOMER.
- H(+) + a trans-Δ3-cis-Δ5-dodecenoyl-[acp] + NADPH <-> a cis-Δ5-dodecenoyl-[acp] + NADP(+) in the intracellular. MNXR24132_i (EC 1.3.1.10), no gene assigned.
- glycolaldehyde + H(+) + NADPH <-> ethylene glycol + NADP(+) in the intracellular. RXN-14023, encoded by MetaCyc_GIXZ_808_MONOMER or MetaCyc_GIXZ_1789_MONOMER.
- H(+) + H(+) + apo-4'-lycopenoate + NADPH <-> apo-4'-lycopenal + H2O + NADP(+) in the intracellular. MNXR62516_i (EC 1.2.1.-), encoded by MetaCyc_GIXZ_808_MONOMER or MetaCyc_GIXZ_1789_MONOMER.
- H2O + aldehyde + NADP(+) <-> 2 H(+) + NADPH + fatty acid anion in the intracellular. aldehyde:NADP+ oxidoreductase (EC 1.2.1.4, 1.2.1.5), encoded by MetaCyc_GIXZ_808_MONOMER or MetaCyc_GIXZ_1789_MONOMER.
- H2O + an N-acylated aliphatic-L-amino acid <-> fatty acid anion + an aliphatic L-amino acid in the intracellular. MNXR61872_i (EC 3.5.1.14), encoded by MetaCyc_GIXZ_3784_MONOMER.
- H(+) + fatty acid anion + phosphate <-> acyl monophosphate + H2O in the intracellular. Acyl phosphate phosphohydrolase (EC 3.6.1.7), encoded by MetaCyc_GIXZ_861_MONOMER.
- H2O + monocarboxylic acid amide <-> H(+) + NH4(+) + fatty acid anion in the intracellular. Monocarboxylic acid amide amidohydrolase (EC 3.5.1.4), encoded by MetaCyc_GIXZ_2831_MONOMER or MetaCyc_GIXZ_292_MONOMER or MetaCyc_GIXZ_923_MONOMER.
- H2O + acyl-CoA <-> H(+) + CoA + fatty acid anion in the intracellular. Acyl-CoA hydrolase (EC 3.1.2.18, 3.1.2.19, 3.1.2.20), encoded by MetaCyc_GIXZ_777_MONOMER.
- 2 H(+) + carbamoyl phosphate(2-) + 2 ADP + phosphate <-> NH4(+) + 2 ATP + bicarbonate in the intracellular. R07641 (EC 6.3.4.16, 6.3.5.5), encoded by MetaCyc_GIXZ_1839_MONOMER or MetaCyc_GIXZ_1841_MONOMER.
- oxaloacetate + phosphate <-> bicarbonate + phosphoenolpyruvate in the intracellular. MNXR6776_i (EC 4.1.1.31), encoded by MetaCyc_GIXZ_753_MONOMER.
- phosphoenolpyruvate + D-Man-β-(1→4)-GlcA-β-(1→2)-6-O-acetyl-D-Man-α-(1→3)-D-Glc-β-(1→4)-D-Glc-α-1-diphospho-ditrans,octacis-undecaprenol <-> 4,6-CH3(COO-)C-D-Man-β-(1→4)-GlcA-β-(1→2)-6-O-acetyl-D-Man-α-(1→3)-D-Glc-β-(1→4)-D-Glc-α-1-diphospho-ditrans,octacis-undecaprenol + phosphate in the intracellular. MNXR21726_i (EC 2.5.1.95), encoded by MetaCyc_GIXZ_2442_MONOMER.
- Undecaprenyl diphosphate + xanthan <-> 4,6-CH3(COO-)C-D-Man-β-(1→4)-GlcA-β-(1→2)-6-O-acetyl-D-Man-α-(1→3)-D-Glc-β-(1→4)-D-Glc-α-1-diphospho-ditrans,octacis-undecaprenol in the intracellular. MNXR62478_i, no gene assigned.
- NH4(+) + pyruvate + an electron-transfer-related quinol <-> D-alanine zwitterion + H2O + an electron-transfer-related quinone in the intracellular. MNXR49238_i (EC 1.4.5.-), encoded by MetaCyc_GIXZ_2578_MONOMER.
- glycerone phosphate + an electron-transfer-related quinol <-> an electron-transfer-related quinone + sn-glycerol 3-phosphate(2-) in the intracellular. MNXR49865_i (EC 1.1.5.3), encoded by MetaCyc_GIXZ_360_MONOMER.
- pyruvate + an electron-transfer-related quinol <-> an electron-transfer-related quinone + (R)-lactate in the intracellular. MNXR49244_i (EC 1.1.5.-), encoded by MetaCyc_GIXZ_707_MONOMER.
- 2 H(+) + 2 a reduced cytochrome c-553 + pyruvate <-> 2 an oxidized cytochrome c-553 + (R)-lactate in the intracellular. MNXR61446_i (EC 1.1.2.5), encoded by MetaCyc_GIXZ_707_MONOMER.
- H(+) + ADP + 3-(3-sn-phosphatidyl)-sn-glycerol 1-phosphate <-> ATP + sn-glycerol 3-phosphate(2-) in the intracellular. MNXR63889_i, encoded by MetaCyc_GIXZ_458_MONOMER.
- hexadecanedioyl-CoA: C37H60N7O19P3S + sn-glycerol 3-phosphate(2-) <-> CoA + 1-C16:0-DCA-2-LPA: C19H35O9P in the intracellular. RXN-13805, encoded by MetaCyc_GIXZ_4126_MONOMER.
- an MDO-6-(glycerophospho)-D-glucose + 1,2-diacyl-sn-glycerol <-> an MDO-O-glucose + sn-glycerol 3-phosphate(2-) in the intracellular. MNXR62064_i (EC 2.7.8.20), encoded by MetaCyc_GIXZ_403_MONOMER.
- Ubiquinone-8 + sn-glycerol 3-phosphate(2-) <-> ubiquinol-8 + glycerone phosphate in the intracellular. MNXR55516_i (EC 1.1.5.3, 1.1.99.5), encoded by MetaCyc_GIXZ_360_MONOMER.
- H2O + glycerol 1-phosphodiester <-> H(+) + sn-glycerol 3-phosphate(2-) + a primary alcohol in the intracellular. Glycerophosphodiester glycerophosphohydrolase (EC 3.1.4.46), encoded by MetaCyc_GIXZ_1041_MONOMER or MetaCyc_GIXZ_4232_MONOMER.
- thioredoxin + alkyl hydroperoxide <-> thioredoxin disulfide + H2O + a primary alcohol in the intracellular. MNXR63926_i (EC 1.11.1.15), encoded by MetaCyc_GIXZ_1045_MONOMER.
- [protein]-disulfide + H2O + a primary alcohol <-> alkyl hydroperoxide + 2 peptidyl-cysteine in the intracellular. MNXR61450_i (EC 1.11.1.15), encoded by MetaCyc_GIXZ_1045_MONOMER.
- a DNA containing 6-O-methylguanine + peptidyl-cysteine <-> DNA (without 6-O-methylguanine) + a protein-S-methyl-L-cysteine in the intracellular. MNXR61487_i (EC 2.1.1.63), encoded by MetaCyc_GIXZ_2576_MONOMER or MetaCyc_GIXZ_2651_MONOMER.
- halide + a primary alcohol <-> 1-haloalkanes + H2O in the intracellular. MNXR37148_i (EC 3.8.1.5), encoded by MetaCyc_GIXZ_216_MONOMER.
- a primary alcohol + 2 an oxidized cytochrome c550 <-> aldehyde + 2 a reduced cytochrome c550 in the intracellular. MNXR37387_i (EC 1.1.2.8), encoded by MetaCyc_GIXZ_29_MONOMER or MetaCyc_GIXZ_1212_MONOMER or MetaCyc_GIXZ_2728_MONOMER or MetaCyc_GIXZ_3387_MONOMER or MetaCyc_GIXZ_3473_MONOMER.
- a primary alcohol + an oxidized azurin <-> aldehyde + a reduced azurin in the intracellular. alcohol:azurin oxidoreductase (EC 1.1.9.1), encoded by MetaCyc_GIXZ_29_MONOMER or MetaCyc_GIXZ_1212_MONOMER or MetaCyc_GIXZ_2728_MONOMER or MetaCyc_GIXZ_3387_MONOMER or MetaCyc_GIXZ_3473_MONOMER.
- H(+) + aldehyde + NADPH <-> NADP(+) + a primary alcohol in the intracellular. primary_alcohol:NADP+ oxidoreductase (EC 1.1.1.2, 1.1.1.71), encoded by MetaCyc_GIXZ_29_MONOMER or MetaCyc_GIXZ_1212_MONOMER or MetaCyc_GIXZ_2728_MONOMER or MetaCyc_GIXZ_3387_MONOMER or MetaCyc_GIXZ_3473_MONOMER.
- H2O + alpha-D-glucosiduronic acid <-> H(+) + a primary alcohol + D-glucuronate in the intracellular. MNXR61688_i (EC 3.2.1.139), encoded by MetaCyc_GIXZ_4100_MONOMER.
- a primary alcohol + phosphate <-> phosphate monoester (0) + H2O in the intracellular. phosphate-monoester phosphohydrolase (EC 3.1.3.1, 3.1.3.2), encoded by MetaCyc_GIXZ_4133_MONOMER or MetaCyc_GIXZ_1704_MONOMER or MetaCyc_GIXZ_1772_MONOMER or MetaCyc_GIXZ_2595_MONOMER.
- acceptor beta-D-glucuronoside + H2O <-> a primary alcohol + D-glucuronate in the intracellular. MNXR61891_i (EC 3.2.1.31), encoded by MetaCyc_GIXZ_4114_MONOMER.
- keto-D-fructuronate <-> D-glucuronate in the intracellular. MNXR61965_i (EC 5.3.1.12), encoded by MetaCyc_GIXZ_4115_MONOMER.
- H(+) + trans-Δ2, cis-Δ4-decadienoyl-CoA + NADPH <-> NADP(+) + trans-dec-2-enoyl-CoA in the intracellular. MNXR20300_i (EC 1.3.1.34), encoded by MetaCyc_GIXZ_932_MONOMER.
- H(+) + NADP(+) + a trans-3-enoyl-CoA <-> a 2-trans-4-cis-dienoyl-CoA + NADPH in the intracellular. MNXR22954_i (EC 1.3.1.34), encoded by MetaCyc_GIXZ_932_MONOMER.
- H(+) + (S)-2-hydroxy-2-ethyl-3-oxobutanoate + NADPH <-> (2R,3R)-2,3-dihydroxy-3-methylpentanoate + NADP(+) in the intracellular. MNXR3146_i (EC 1.1.1.86), encoded by MetaCyc_GIXZ_3321_MONOMER.
- 5,6,7,8-tetrahydrobiopterin + 2 NADP(+) <-> 2 H(+) + biopterin + 2 NADPH in the intracellular. 5,6,7,8-Tetrahydrobiopterin:NADP+ oxidoreductase (EC 1.5.1.33), encoded by MetaCyc_GIXZ_3430_MONOMER.
- 5 H2O + 3 NADP(+) + divinyl protochlorophyllide a <-> 3 H(+) + 3 dioxygen + 3 NADPH + magnesium-protoporphyrin IX 13-monomethyl ester in the intracellular. magnesium-protoporphyrin IX monomethyl ester (oxidative) cyclase (EC 1.14.13.81), encoded by MetaCyc_GIXZ_1680_MONOMER.
- H(+) + H2O + (3,4-dihydroxyphenyl)acetate + FAD <-> H(+) + FADH2 + dioxygen + 4-hydroxyphenylacetate in the intracellular. MNXR63548_i (EC 1.14.14.9), encoded by MetaCyc_GIXZ_1219_MONOMER.
- 2 H(+) + dioxygen + L-tryptophan zwitterion <-> N-formylkynurenine in the intracellular. MNXR37809_i (EC 1.13.11.11, 1.13.11.52), encoded by MetaCyc_GIXZ_432_MONOMER or MetaCyc_GIXZ_1209_MONOMER.
- nitroethane + dioxygen <-> nitrite + acetaldehyde + MNXM9214_i in the intracellular. MNXR19333_i (EC 1.13.12.16), encoded by MetaCyc_GIXZ_1196_MONOMER.
- 2-amino-3-hydroxybutanoic acid <-> glycine + acetaldehyde in the intracellular. MNXR63891_i (EC 4.1.2.5), encoded by MetaCyc_GIXZ_460_MONOMER.
- ethanol + L-glutamine residue <-> an ubiquinol + acetaldehyde in the intracellular. MNXR62271_i (EC 1.1.5.5), encoded by MetaCyc_GIXZ_29_MONOMER or MetaCyc_GIXZ_1212_MONOMER or MetaCyc_GIXZ_2728_MONOMER or MetaCyc_GIXZ_3387_MONOMER or MetaCyc_GIXZ_3473_MONOMER.
- 8 H(+) + 2 H2O + 2 L-glutamine residue <-> 8 H(+) + 2 an ubiquinol + dioxygen in the intracellular. MNXR63907_i (EC 1.10.3.10), encoded by MetaCyc_GIXZ_1158_MONOMER or MetaCyc_GIXZ_1159_MONOMER or MetaCyc_GIXZ_1160_MONOMER or MetaCyc_GIXZ_1161_MONOMER.
- succinate(2-) + L-glutamine residue <-> an ubiquinol + fumarate(2-) in the intracellular. MNXR64189_i (EC 1.3.5.1), encoded by MetaCyc_GIXZ_2129_MONOMER or MetaCyc_GIXZ_2130_MONOMER or MetaCyc_GIXZ_2128_MONOMER.
- (S)-dihydroorotate + L-glutamine residue <-> an ubiquinol + orotate in the intracellular. MNXR63948_i (EC 1.3.5.2, 1.3.99.11), encoded by MetaCyc_GIXZ_1786_MONOMER.
- 4 H(+) + 2 H2O + 2 L-glutamine residue <-> 4 H(+) + 2 an ubiquinol + dioxygen in the intracellular. MNXR63906_i (EC 1.10.3.-), encoded by MetaCyc_GIXZ_2230_MONOMER or MetaCyc_GIXZ_2231_MONOMER or MetaCyc_GIXZ_2659_MONOMER or MetaCyc_GIXZ_2660_MONOMER.
- 5 H(+) + 2 H2O + 2 L-glutamine residue <-> 5 H(+) + 2 an ubiquinol + dioxygen in the intracellular. MNXR62587_i (EC 1.10.3.10, 1.10.3.11), encoded by MetaCyc_GIXZ_2230_MONOMER or MetaCyc_GIXZ_2231_MONOMER or MetaCyc_GIXZ_2659_MONOMER or MetaCyc_GIXZ_2660_MONOMER.
- 2 plastoquinol-9 + dioxygen <-> 2 plastoquinone-9 + 2 H2O + 4 hnu in the intracellular. MNXR26753_i (EC 1.10.3.9), no gene assigned.
- 2 H(+) + plastoquinol-9 + 2 an oxidized plastocyanin <-> 4 H(+) + plastoquinone-9 + 2 a reduced plastocyanin in the intracellular. Plastoquinol:oxidized-plastocyanin oxidoreductase (EC 1.10.9.1, 1.10.99.1), no gene assigned.
- H(+) + plastoquinone-9 + NADPH <-> plastoquinol-9 + NADP(+) in the intracellular. MNXR62581_i (EC 1.6.5.2), encoded by MetaCyc_GIXZ_741_MONOMER.
- H(+) + NADH(2-) + acetyl-CoA(4-) + NADPH + malonyl-CoA <-> CoA + CO(2) + acyl-CoA + NADP(+) + NAD(+) in the intracellular. MNXR61944_i (EC 2.3.1.86), encoded by MetaCyc_GIXZ_4005_MONOMER or MetaCyc_GIXZ_806_MONOMER.
- CO(2) + reduced ferredoxin + indol-3-ylacetyl-CoA(4-) <-> CoA + oxidized ferredoxin + 3-(indol-3-yl)pyruvate in the intracellular. 3-(indol-3-yl)pyruvate:ferredoxin oxidoreductase (decarboxylating,CoA-indole-acetylating) (EC 1.2.7.8), encoded by MetaCyc_GIXZ_170_MONOMER.